Methylglyoxal Metabolism in Escherichia coli (genome 562.29032)
Subsystem of BiGGr 562_29032, a genome-scale metabolic model of Escherichia coli (genome 562.29032). It holds 9 reactions and 10 genes.
The model file names no subsystems; reactions are grouped by the subsystem or pathway that their identifiers have in BiGG, VMH, KEGG or MetaCyc, so a group may be only a fragment of its pathway.

1. methylglyoxal synthase, EC 4.2.3.3
   glycerone phosphate(2-) → methylglyoxal + phosphate  (cytosol)
   Genes: KEJEIIOB_04428
   Rhea 17937

2. lactoylglutathione lyase, EC 4.4.1.5
   glutathionate(1-) + methylglyoxal → (R)-S-lactoylglutathionate(1-)  (cytosol)
   Genes: KEJEIIOB_03785
   Rhea 19069

3. hydroxyacylglutathione hydrolase, EC 3.1.2.6
   H2O + (R)-S-lactoylglutathionate(1-) → glutathionate(1-) + hydron + (R)-lactate  (cytosol)
   Genes: KEJEIIOB_00775
   Rhea 25245

4. aldose reductase (methylglyoxal), EC 1.1.1, 1.1.1.-
   hydron + methylglyoxal + NADPH(4-) → hydroxyacetone + NADP(3-)  (cytosol)
   Genes: KEJEIIOB_02369 or KEJEIIOB_00780 or KEJEIIOB_03653 or KEJEIIOB_02378
   Rhea 27986

5. L-Lactaldehyde:NADP+ 1-oxidoreductase, EC 1.1.1.283, 1.2.1.49
   hydron + methylglyoxal + NADPH(4-) → (S)-lactaldehyde + NADP(3-)  (cytosol)
   Rhea 21748

6. D-Lactaldehyde:NAD+ 1-oxidoreductase, EC 1.1.1.78, 1.1.1.79
   hydron + methylglyoxal + NADH(2-) → (R)-lactaldehyde + NAD(1-)  (cytosol)
   Genes: KEJEIIOB_01421
   Rhea 24528

7. aldose reductase (methylglyoxal) (nadh)
   hydron + methylglyoxal + NADH(2-) → hydroxyacetone + NAD(1-)  (cytosol)
   Genes: KEJEIIOB_03663
   Rhea 35615

8. glyoxalase III, EC 4.2.1.130
   H2O + methylglyoxal → hydron + (R)-lactate  (cytosol)
   Genes: KEJEIIOB_03450
   Rhea 27754

9. Aminoacetone:oxygen oxidoreductase(deaminating)(flavin-containing), EC 1.4.3.21, 1.4.3.4, 1.4.3.6
   ammonioacetone + H2O + dioxygen → hydrogen peroxide + methylglyoxal + ammonium  (cytosol)
   Rhea 28186

Genes: KEJEIIOB_04428, KEJEIIOB_03785, KEJEIIOB_03450, KEJEIIOB_00775, KEJEIIOB_02369, KEJEIIOB_00780, KEJEIIOB_03653, KEJEIIOB_02378, KEJEIIOB_01421, KEJEIIOB_03663